D-Alanine metabolism in Clostridium botulinum A2 str. Kyoto
Subsystem of 536232.3 (emmamglass/PATHGENN), a genome-scale metabolic model of Clostridium botulinum A2 str. Kyoto. It holds 3 reactions and 7 genes.
The model file names no subsystems; reactions are grouped by the subsystem or pathway that their identifiers have in BiGG, VMH, KEGG or MetaCyc, so a group may be only a fragment of its pathway.
Identifiers like cby:CLM_3860 are KEGG genes, often of other species, which seem to stand in for this genome's matching genes.

1. ALAR (rxn38030_c), EC 5.1.1.1
   L-Alanine <=> D-Alanine  (cytosol)
   Genes: cby:CLM_3860 or cbo:CBO1660

2. ALAALAr (rxn38070_c), EC 6.3.2.4
   2 D-Alanine + ATP => Ala-Ala + ADP + Phosphate + H+  (cytosol)
   Genes: cbo:CBO0452 or emt:CPZ25_010890

3. D-Alanine:poly(ribitol phosphate) ligase (AMP-forming) (rxn06227_c), EC 6.1.1.13
   (Ribitol phosphate)n + ATP + D-Alanine <=> O-D-Alanyl-poly(ribitol phosphate) + PPi + AMP + H+  (cytosol)
   Genes: paen:P40081_27165 or cbm:CBF_2644 or erh:ERH_0208